blankName (saracardoso/Metabolic_Models): N-glycan metabolism
Organism: Homo sapiens
84 reactions and 69 genes.

1. MAR07274, EC 2.4.1.258
   dolichyl-phosphate-D-mannose + G00006 -> dolichyl-phosphate + G10595 + H+  (endoplasmic reticulum)
   Genes: ALG3
   KEGG R06258; MetaNetX MNXR110092

2. MAR07261, EC 2.4.1.256
   dolichyl-phosphate + H2O -> dolichol + Pi  (endoplasmic reticulum)
   Genes: ALG10
   KEGG R04861; MetaNetX MNXR109172, MNXR97724

3. Dolichol Diffusion, Human (Uterus) (MAR00333), EC 3.6.1.43
   dolichol [endoplasmic reticulum] <-> dolichol [cytosol]
   MetaNetX MNXR97704

4. MAR07263, EC 2.7.1.108
   CTP + dolichol -> CDP + dolichyl-phosphate + H+  (cytosol)
   Genes: DOLK
   KEGG R01018; MetaNetX MNXR106791

5. MAR07264, EC 2.7.8.15
   dolichyl-phosphate + UDP-N-acetylglucosamine -> N-acetyl-D-glucosaminyldiphosphodolichol + UMP  (cytosol)
   Genes: DPAGT1
   KEGG R05969; MetaNetX MNXR106786

6. MAR07265, EC 2.4.1.141
   N-acetyl-D-glucosaminyldiphosphodolichol + UDP-N-acetylglucosamine -> H+ + N,N-chitobiosyldiphosphodolichol + UDP  (cytosol)
   Genes: ALG13 or ALG14
   KEGG R05970; MetaNetX MNXR100208

7. MAR07266, EC 2.4.1.142
   GDP-mannose + N,N-chitobiosyldiphosphodolichol -> beta-D-mannosyldiacetylchitobiosyldiphosphodolichol + GDP + H+  (cytosol)
   Genes: ALG1
   KEGG R05972; MetaNetX MNXR108930

8. MAR07267, EC 2.4.1.132
   beta-D-mannosyldiacetylchitobiosyldiphosphodolichol + GDP-mannose -> alpha-D-mannosyl-beta-D-mannosyl-diacetylchitobiosyldiphosphodolichol + GDP + H+  (cytosol)
   Genes: ALG2
   KEGG R05002; MetaNetX MNXR109280

9. MAR07268, EC 2.4.1.257
   alpha-D-mannosyl-beta-D-mannosyl-diacetylchitobiosyldiphosphodolichol + GDP-mannose -> G00005 + GDP + H+  (cytosol)
   Genes: ALG2
   KEGG R06238; MetaNetX MNXR110084

10. MAR07269, EC 2.4.1.131
   G00005 + GDP-mannose -> G10526 + GDP + H+  (cytosol)
   Genes: ALG11
   KEGG R06127; MetaNetX MNXR110030

11. MAR07270, EC 2.4.1.131
   G10526 + GDP-mannose -> G00006 + GDP + H+  (cytosol)
   Genes: ALG11
   KEGG R06128; MetaNetX MNXR110031

12. MAR07271, EC 2.4.1.83
   dolichyl-phosphate + GDP-mannose -> dolichyl-phosphate-D-mannose + GDP  (cytosol)
   Genes: (DPM1 and DPM2 and DPM3) or ALG12
   KEGG R01009; MetaNetX MNXR106788

13. UDPglucose:Dolichyl-Phosphate Beta-D-Glucosyltransferase (Liver) (MAR01818), EC 2.4.1.117
   dolichyl-phosphate + UDP-glucose -> UDP + dolichyl-D-glucosyl-phosphate  (cytosol)
   Genes: ALG5
   Evidence: PMID 8280060
   MetaNetX MNXR105050

14. Dolichyl Beta-D-Glucosyl Phosphate Flippase (Liver) (MAR00316)
   dolichyl-D-glucosyl-phosphate [cytosol] -> dolichyl-D-glucosyl-phosphate [endoplasmic reticulum]
   Evidence: PMID 12137737
   MetaNetX MNXR97697

15. MAR07279, EC 2.4.1.267
   dolichyl-D-glucosyl-phosphate + G00007 -> dolichyl-phosphate + G10598 + H+  (endoplasmic reticulum)
   Genes: ALG6
   KEGG R06262; MetaNetX MNXR110096

16. MAR07278, EC 2.4.1.117
   dolichyl-phosphate + UDP-glucose -> dolichyl-D-glucosyl-phosphate + UDP  (endoplasmic reticulum)
   Genes: ALG5
   KEGG R01005; MetaNetX MNXR106784

17. MAR07280, EC 2.4.1.265
   dolichyl-D-glucosyl-phosphate + G10598 -> dolichyl-phosphate + G10599 + H+  (endoplasmic reticulum)
   Genes: ALG8
   KEGG R06263; MetaNetX MNXR110097

18. MAR07281, EC 2.4.1.256
   dolichyl-D-glucosyl-phosphate + G10599 -> (Glc)3 (GlcNAc)2 (Man)9 (PP-Dol)1 + dolichyl-phosphate + H+  (endoplasmic reticulum)
   Genes: ALG10 or ALG10B or ALG8
   KEGG R06264; MetaNetX MNXR110098

19. MAR07285, EC 2.4.99.18
   (Glc)3 (GlcNAc)2 (Man)9 (PP-Dol)1 + [protein]-L-asparagine -> (alpha-D-Glucosyl)3-(alpha-D-mannosyl)8-beta-D-mannosyl-diacetylchitobiosyl-L-asparagine (protein) + dolichyl-diphosphate + H+  (endoplasmic reticulum)
   Genes: (RPN2 and DAD1 and STT3A and RPN1 and DDOST) or (TUSC3 and RPN2 and DAD1 and STT3B and RPN1 and DDOST)
   MetaNetX MNXR97691

20. MAR07286, EC 3.2.1.106
   (alpha-D-Glucosyl)3-(alpha-D-mannosyl)8-beta-D-mannosyl-diacetylchitobiosyl-L-asparagine (protein) + H2O -> (alpha-D-Glucosyl)2-(alpha-D-mannosyl)8-beta-D-mannosyl-diacetylchitobiosyl-L-asparagine (protein) + glucose  (endoplasmic reticulum)
   Genes: MOGS
   MetaNetX MNXR101502

21. MAR07287, EC 3.2.1.84
   (alpha-D-Glucosyl)2-(alpha-D-mannosyl)8-beta-D-mannosyl-diacetylchitobiosyl-L-asparagine (protein) + H2O -> (alpha-D-Glucosyl)-(alpha-D-mannosyl)8-beta-D-mannosyl-diacetylchitobiosyl-L-asparagine (protein) + glucose  (endoplasmic reticulum)
   Genes: GANAB
   MetaNetX MNXR101506

22. MAR07288
   (alpha-D-Glucosyl)-(alpha-D-mannosyl)8-beta-D-mannosyl-diacetylchitobiosyl-L-asparagine (protein) + H2O -> glucosyl-(alpha-D-mannosyl)7-beta-D-mannosyl-diacetylchitobiosyl-L-asparagine, isoform C (protein) + mannose  (endoplasmic reticulum)
   MetaNetX MNXR101381

23. MAR07291, EC 3.2.1.113
   glucosyl-(alpha-D-mannosyl)7-beta-D-mannosyl-diacetylchitobiosyl-L-asparagine, isoform C (protein) + H2O -> glucosyl-(alpha-D-mannosyl)6-beta-D-mannosyl-diacetylchitobiosyl-L-asparagine (protein) + mannose  (endoplasmic reticulum)
   Genes: MAN1A1 or MAN1C1 or MAN1B1 or MAN1A2
   MetaNetX MNXR101378

24. MAR07289, EC 3.2.1.113
   (alpha-D-Glucosyl)-(alpha-D-mannosyl)8-beta-D-mannosyl-diacetylchitobiosyl-L-asparagine (protein) + H2O -> glucosyl-(alpha-D-mannosyl)7-beta-D-mannosyl-diacetylchitobiosyl-L-asparagine, isoform B (protein) + mannose  (endoplasmic reticulum)
   Genes: MAN1A1 or MAN1C1 or MAN1B1 or MAN1A2
   MetaNetX MNXR101379

25. MAR07292
   glucosyl-(alpha-D-mannosyl)7-beta-D-mannosyl-diacetylchitobiosyl-L-asparagine, isoform B (protein) + H2O -> glucosyl-(alpha-D-mannosyl)6-beta-D-mannosyl-diacetylchitobiosyl-L-asparagine (protein) + mannose  (endoplasmic reticulum)
   MetaNetX MNXR101380 Closed in the default model.

26. MAR07290
   (alpha-D-Glucosyl)-(alpha-D-mannosyl)8-beta-D-mannosyl-diacetylchitobiosyl-L-asparagine (protein) + H2O -> (alpha-D-mannosyl)8-beta-D-mannosyl-diacetylchitobiosyl-L-asparagine (protein) + glucose  (endoplasmic reticulum)
   MetaNetX MNXR101511

27. MAR07293, EC 3.2.1.113
   (alpha-D-mannosyl)8-beta-D-mannosyl-diacetylchitobiosyl-L-asparagine (protein) + H2O -> (alpha-D-mannosyl)7-beta-D-mannosyl-diacetylchitobiosyl-L-asparagine, isoform B (protein) + mannose  (endoplasmic reticulum)
   Genes: MAN1A1 or MAN1C1 or MAN1B1 or MAN1A2
   MetaNetX MNXR101652

28. MAR08691
   dolichyl-diphosphate + H2O -> dolichyl-phosphate + H+ + Pi  (endoplasmic reticulum)
   Genes: DOLPP1
   KEGG R01004; MetaNetX MNXR106783

29. MAR08692
   dolichyl-D-glucosyl-phosphate + H2O -> dolichyl-phosphate + glucose + H+  (endoplasmic reticulum)
   MetaNetX MNXR97703 Closed in the default model.

30. MAR07275, EC 2.4.1.259
   dolichyl-phosphate-D-mannose + G10595 -> dolichyl-phosphate + G10596 + H+  (endoplasmic reticulum)
   Genes: (DPM1 and DPM2 and DPM3) or ALG9
   KEGG R06259; MetaNetX MNXR110093

31. MAR07276, EC 2.4.1.260
   dolichyl-phosphate-D-mannose + G10596 -> dolichyl-phosphate + G10597 + H+  (endoplasmic reticulum)
   Genes: ALG12 or ALG3
   KEGG R06260; MetaNetX MNXR110094

32. MAR07277, EC 2.4.1.261
   dolichyl-phosphate-D-mannose + G10597 -> dolichyl-phosphate + G00007 + H+  (endoplasmic reticulum)
   Genes: ALG9
   KEGG R06261; MetaNetX MNXR110095

33. MAR07301
   (alpha-D-Glucosyl)3-(alpha-D-mannosyl)8-beta-D-mannosyl-diacetylchitobiosyl-L-asparagine (protein) + 4 H2O -> (alpha-D-mannosyl)7-beta-D-mannosyl-diacetylchitobiosyl-L-asparagine, isoform A (protein) + 3 glucose + mannose  (Golgi apparatus)
   MetaNetX MNXR97928 Closed in the default model.

34. MAR07310, EC 3.2.1.113
   (alpha-D-mannosyl)7-beta-D-mannosyl-diacetylchitobiosyl-L-asparagine, isoform A (protein) + H2O -> (alpha-D-mannosyl)6-beta-D-mannosyl-diacetylchitobiosyl-L-asparagine (protein) (A) + mannose  (Golgi apparatus)
   Genes: MAN1A1 or MAN1C1 or MAN1B1 or MAN1A2
   MetaNetX MNXR101646

35. MAR07315, EC 3.2.1.113
   (alpha-D-mannosyl)6-beta-D-mannosyl-diacetylchitobiosyl-L-asparagine (protein) (A) + H2O -> (alpha-D-mannosyl)5-beta-D-mannosyl-diacetylchitobiosyl-L-asparagine (protein) (C) + mannose  (Golgi apparatus)
   Genes: MAN1A1 or MAN1C1 or MAN1B1 or MAN1A2
   MetaNetX MNXR101644

36. MAR07320, EC 3.2.1.113
   (alpha-D-mannosyl)5-beta-D-mannosyl-diacetylchitobiosyl-L-asparagine (protein) (C) + H2O -> (alpha-D-mannosyl)4-beta-D-mannosyl-diacetylchitobiosyl-L-asparagine (protein) + mannose  (Golgi apparatus)
   Genes: MAN1A1 or MAN1C1 or MAN1B1 or MAN1A2
   MetaNetX MNXR101638

37. MAR07323, EC 2.4.1.101
   (alpha-D-mannosyl)4-beta-D-mannosyl-diacetylchitobiosyl-L-asparagine (protein) + UDP-N-acetylglucosamine -> H+ + nm4masn + UDP  (Golgi apparatus)
   Genes: MGAT1
   MetaNetX MNXR101288

38. MAR07324, EC 3.2.1.114
   2 H2O + nm4masn -> 2 mannose + nm2masn  (Golgi apparatus)
   Genes: MAN2A1 or MAN2A2
   MetaNetX MNXR101283

39. MAR07325, EC 2.4.1.143
   nm2masn + UDP-N-acetylglucosamine -> H+ + n2m2masn + UDP  (Golgi apparatus)
   Genes: MGAT2
   MetaNetX MNXR101310

40. MAR07326, EC 2.4.1.144
   n2m2masn + UDP-N-acetylglucosamine -> H+ + n2m2nmasn + UDP  (Golgi apparatus)
   Genes: MGAT3
   KEGG R05986; MetaNetX MNXR101293, MNXR109977

41. MAR07327, EC 2.4.1.145
   n2m2masn + UDP-N-acetylglucosamine -> G00020 + H+ + UDP  (Golgi apparatus)
   Genes: MGAT4A or MGAT4B or MGAT4C
   KEGG R05987; MetaNetX MNXR109978

42. MAR07328, EC 2.4.1.155
   G00020 + UDP-N-acetylglucosamine -> G00021 + H+ + UDP  (Golgi apparatus)
   Genes: MGAT5
   KEGG R05991; MetaNetX MNXR109982

43. MAR07329, EC 2.4.1.201
   G00021 + UDP-N-acetylglucosamine -> G00022 + H+ + UDP  (Golgi apparatus)
   Genes: MGAT4C
   Evidence: PMID 10570912
   KEGG R05992; MetaNetX MNXR109983

44. MAR07332, EC 2.4.1.68
   GDP-L-fucose + n2m2masn -> fn2m2masn + GDP + H+  (Golgi apparatus)
   Genes: FUT8
   MetaNetX MNXR99085

45. MAR07333, EC 2.4.1.38
   fn2m2masn + 2 UDP-galactose -> 2 H+ + l2fn2m2masn + 2 UDP  (Golgi apparatus)
   Genes: B4GALT1 or B4GALT2 or B4GALT5 or B4GALT3
   MetaNetX MNXR99822

46. MAR07334, EC 2.4.99.1
   2 CMP-N-acetylneuraminate + l2fn2m2masn -> 2 CMP + 2 H+ + PA6  (Golgi apparatus)
   Genes: ST6GAL1 or ST6GAL2
   MetaNetX MNXR104148 Closed in the default model.

47. MAR08693, EC 2.4.1.145
   n2m2masn + UDP-N-acetylglucosamine -> H+ + n3m2masn + UDP  (Golgi apparatus)
   Genes: MGAT4A or MGAT4B or MGAT4C
   MetaNetX MNXR101292

48. MAR08694, EC 2.4.1.155
   n3m2masn + UDP-N-acetylglucosamine -> H+ + n4m2masn + UDP  (Golgi apparatus)
   Genes: MGAT5
   MetaNetX MNXR101308

49. MAR08695
   n4m2masn + UDP-N-acetylglucosamine -> H+ + n5m2masn + UDP  (Golgi apparatus)
   MetaNetX MNXR101304

50. MAR07313, EC 3.2.1.113
   (alpha-D-mannosyl)7-beta-D-mannosyl-diacetylchitobiosyl-L-asparagine, isoform A (protein) + H2O -> (alpha-D-mannosyl)6-beta-D-mannosyl-diacetylchitobiosyl-L-asparagine (protein) (C) + mannose  (Golgi apparatus)
   Genes: MAN1A1 or MAN1C1 or MAN1B1 or MAN1A2
   MetaNetX MNXR101649

51. MAR07319, EC 3.2.1.113
   (alpha-D-mannosyl)6-beta-D-mannosyl-diacetylchitobiosyl-L-asparagine (protein) (C) + H2O -> (alpha-D-mannosyl)5-beta-D-mannosyl-diacetylchitobiosyl-L-asparagine (protein) (C) + mannose  (Golgi apparatus)
   Genes: MAN1A1 or MAN1C1 or MAN1B1 or MAN1A2
   MetaNetX MNXR101645

52. MAR07302
   (alpha-D-Glucosyl)2-(alpha-D-mannosyl)8-beta-D-mannosyl-diacetylchitobiosyl-L-asparagine (protein) + 3 H2O -> (alpha-D-mannosyl)7-beta-D-mannosyl-diacetylchitobiosyl-L-asparagine, isoform A (protein) + 2 glucose + mannose  (Golgi apparatus)
   MetaNetX MNXR97927 Closed in the default model.

53. MAR07303
   (alpha-D-Glucosyl)-(alpha-D-mannosyl)8-beta-D-mannosyl-diacetylchitobiosyl-L-asparagine (protein) + 2 H2O -> (alpha-D-mannosyl)7-beta-D-mannosyl-diacetylchitobiosyl-L-asparagine, isoform A (protein) + glucose + mannose  (Golgi apparatus)
   MetaNetX MNXR97926 Closed in the default model.

54. MAR07304
   glucosyl-(alpha-D-mannosyl)7-beta-D-mannosyl-diacetylchitobiosyl-L-asparagine, isoform C (protein) + 2 H2O -> (alpha-D-mannosyl)6-beta-D-mannosyl-diacetylchitobiosyl-L-asparagine (protein) (C) + glucose + mannose  (Golgi apparatus)
   MetaNetX MNXR97929 Closed in the default model.

55. MAR07305
   glucosyl-(alpha-D-mannosyl)7-beta-D-mannosyl-diacetylchitobiosyl-L-asparagine, isoform B (protein) + 2 H2O -> (alpha-D-mannosyl)6-beta-D-mannosyl-diacetylchitobiosyl-L-asparagine (protein) (B2) + glucose + mannose  (Golgi apparatus)
   MetaNetX MNXR97930

56. MAR07317, EC 3.2.1.113
   (alpha-D-mannosyl)6-beta-D-mannosyl-diacetylchitobiosyl-L-asparagine (protein) (B2) + H2O -> (alpha-D-mannosyl)5-beta-D-mannosyl-diacetylchitobiosyl-L-asparagine (protein) (B1) + mannose  (Golgi apparatus)
   Genes: MAN1A1 or MAN1C1 or MAN1B1 or MAN1A2
   MetaNetX MNXR101642

57. MAR07321, EC 3.2.1.113
   (alpha-D-mannosyl)5-beta-D-mannosyl-diacetylchitobiosyl-L-asparagine (protein) (B1) + H2O -> (alpha-D-mannosyl)4-beta-D-mannosyl-diacetylchitobiosyl-L-asparagine (protein) + mannose  (Golgi apparatus)
   Genes: MAN1A1 or MAN1C1 or MAN1B1 or MAN1A2
   MetaNetX MNXR101639

58. MAR07318, EC 3.2.1.113
   (alpha-D-mannosyl)6-beta-D-mannosyl-diacetylchitobiosyl-L-asparagine (protein) (B2) + H2O -> (alpha-D-mannosyl)5-beta-D-mannosyl-diacetylchitobiosyl-L-asparagine (protein) (B2) + mannose  (Golgi apparatus)
   Genes: MAN1A1 or MAN1C1 or MAN1B1 or MAN1A2
   MetaNetX MNXR101643

59. MAR07322, EC 3.2.1.113
   (alpha-D-mannosyl)5-beta-D-mannosyl-diacetylchitobiosyl-L-asparagine (protein) (B2) + H2O -> (alpha-D-mannosyl)4-beta-D-mannosyl-diacetylchitobiosyl-L-asparagine (protein) + mannose  (Golgi apparatus)
   Genes: MAN1A1 or MAN1C1 or MAN1B1 or MAN1A2
   MetaNetX MNXR101640

60. MAR07306
   glucosyl-(alpha-D-mannosyl)6-beta-D-mannosyl-diacetylchitobiosyl-L-asparagine (protein) + 2 H2O -> (alpha-D-mannosyl)5-beta-D-mannosyl-diacetylchitobiosyl-L-asparagine (protein) (B1) + glucose + mannose  (Golgi apparatus)
   MetaNetX MNXR97931

61. MAR07308, EC 3.2.1.113
   (alpha-D-mannosyl)8-beta-D-mannosyl-diacetylchitobiosyl-L-asparagine (protein) + H2O -> (alpha-D-mannosyl)7-beta-D-mannosyl-diacetylchitobiosyl-L-asparagine, isoform A (protein) + mannose  (Golgi apparatus)
   Genes: MAN1A1 or MAN1C1 or MAN1B1 or MAN1A2
   MetaNetX MNXR101651

62. MAR07309, EC 3.2.1.113
   (alpha-D-mannosyl)8-beta-D-mannosyl-diacetylchitobiosyl-L-asparagine (protein) + H2O -> (alpha-D-mannosyl)7-beta-D-mannosyl-diacetylchitobiosyl-L-asparagine, isoform C (protein) + mannose  (Golgi apparatus)
   Genes: MAN1A1 or MAN1C1 or MAN1B1 or MAN1A2
   MetaNetX MNXR101653

63. MAR07314, EC 3.2.1.113
   (alpha-D-mannosyl)7-beta-D-mannosyl-diacetylchitobiosyl-L-asparagine, isoform C (protein) + H2O -> (alpha-D-mannosyl)6-beta-D-mannosyl-diacetylchitobiosyl-L-asparagine (protein) (C) + mannose  (Golgi apparatus)
   Genes: MAN1A1 or MAN1C1 or MAN1B1 or MAN1A2
   MetaNetX MNXR101650

64. MAR07311, EC 3.2.1.113
   (alpha-D-mannosyl)7-beta-D-mannosyl-diacetylchitobiosyl-L-asparagine, isoform B (protein) + H2O -> (alpha-D-mannosyl)6-beta-D-mannosyl-diacetylchitobiosyl-L-asparagine (protein) (B1) + mannose  (Golgi apparatus)
   Genes: MAN1A1 or MAN1C1 or MAN1B1 or MAN1A2
   MetaNetX MNXR101647

65. MAR07316, EC 3.2.1.113
   (alpha-D-mannosyl)6-beta-D-mannosyl-diacetylchitobiosyl-L-asparagine (protein) (B1) + H2O -> (alpha-D-mannosyl)5-beta-D-mannosyl-diacetylchitobiosyl-L-asparagine (protein) (B1) + mannose  (Golgi apparatus)
   Genes: MAN1A1 or MAN1C1 or MAN1B1 or MAN1A2
   MetaNetX MNXR101641

66. MAR07312, EC 3.2.1.113
   (alpha-D-mannosyl)7-beta-D-mannosyl-diacetylchitobiosyl-L-asparagine, isoform B (protein) + H2O -> (alpha-D-mannosyl)6-beta-D-mannosyl-diacetylchitobiosyl-L-asparagine (protein) (B2) + mannose  (Golgi apparatus)
   Genes: MAN1A1 or MAN1C1 or MAN1B1 or MAN1A2
   MetaNetX MNXR101648

67. MAR07580, EC 3.2.1.51
   H2O + PA6 -> 6-deoxy-L-galactose + de-Fuc form of PA6  (extracellular)
   Genes: FUCA2 or FUCA1
   MetaNetX MNXR99684

68. MAR07582, EC 3.2.1.51
   H2O + PA6 -> 6-deoxy-L-galactose + de-Fuc form of PA6  (lysosome)
   Genes: FUCA2 or FUCA1
   MetaNetX MNXR99684

69. MAR07574, EC 3.5.1.26
   de-Fuc form of PA6 + H2O -> [protein]-L-asparagine + de-Fuc form of PA6 (wo peptide linkage)  (lysosome)
   Genes: AGA
   MetaNetX MNXR100045

70. MAR07575, EC 3.2.1.96
   de-Fuc form of PA6 (wo peptide linkage) + H2O -> de-Fuc, GlcNAc removed PA6 (wo peptide linkage) + N-acetylglucosamine  (lysosome)
   Genes: ENGASE
   MetaNetX MNXR97919

71. MAR07576, EC 3.4.16.5, 3.2.1.18, 3.2.1.23
   de-Fuc, GlcNAc removed PA6 (wo peptide linkage) + 2 H2O -> l2n2m2mn + 2 N-acetylneuraminate  (lysosome)
   Genes: CTSA or NEU2 or NEU3 or GLB1 or NEU4 or NEU1
   MetaNetX MNXR104385

72. MAR07577, EC 3.1.6.4, 3.2.1.18, 3.2.1.23, 3.4.16.5
   2 H2O + l2n2m2mn -> 2 galactose + n2m2mn  (lysosome)
   Genes: CTSA and GALNS and GLB1 and NEU1
   MetaNetX MNXR99944

73. MAR07578, EC 3.2.1.52
   2 H2O + n2m2mn -> (alpha-D-mannosyl)2-beta-D-mannosyl-N-acetylglucosamine + 2 N-acetylglucosamine  (lysosome)
   Genes: HEXB or HEXD or HEXA
   MetaNetX MNXR95629

74. MAR07428, EC 3.2.1.24
   (alpha-D-mannosyl)2-beta-D-mannosyl-N-acetylglucosamine + 2 H2O -> beta-1,4-mannose-N-acetylglucosamine + 2 mannose  (lysosome)
   Genes: MAN2B2 or MAN2B1 or MAN2C1
   MetaNetX MNXR96148

75. MAR07429, EC 3.2.1.25
   beta-1,4-mannose-N-acetylglucosamine + H2O -> mannose + N-acetylglucosamine  (lysosome)
   Genes: MANBA
   MetaNetX MNXR96372

76. MAR07585, EC 3.5.1.26
   H2O + n2m2nmasn -> [protein]-L-asparagine + n2m2nm  (lysosome)
   Genes: AGA
   MetaNetX MNXR100043

77. MAR07586
   H2O + n2m2nm -> n2m2nmn + N-acetylglucosamine  (lysosome)
   Genes: ENGASE
   MetaNetX MNXR97920

78. MAR07587, EC 3.2.1.52
   3 H2O + n2m2nmn -> (alpha-D-mannosyl)2-beta-D-mannosyl-N-acetylglucosamine + 3 N-acetylglucosamine  (lysosome)
   Genes: HEXB or HEXD or HEXA
   MetaNetX MNXR95627

79. MAR01532, EC 2.5.1.10
   PPi + trans,trans,cis-geranyl-geranyl-pp <-> dimethylallyl-PP + farnesyl-PP  (cytosol)
   Genes: GGPS1 or FDPS
   Evidence: PMID 9741684, 9054372
   MetaNetX MNXR103887

80. Farnesyltranstransferase (Trans, Trans, Cis-Geranylgeranyl Diphosphate-Generating) (MAR11409), EC 6.3.2.17
   farnesyl-PP + isopentenyl-pPP -> PPi + trans,trans,cis-geranyl-geranyl-pp  (cytosol)
   MetaNetX MNXR99666

81. MAR07254, EC 2.5.1.87
   16 isopentenyl-pPP + trans,trans,cis-geranyl-geranyl-pp -> dehydrodolichol-diphosphate + 16 PPi  (cytosol)
   Genes: DHDDS
   KEGG R05556; MetaNetX MNXR100138, MNXR109678 Closed in the default model.

82. MAR07258
   dehydrodolichol-diphosphate + H2O -> dehydrodolichol-phosphate + H+ + Pi  (cytosol)
   MetaNetX MNXR97229 Closed in the default model.

83. MAR07259
   dehydrodolichol-phosphate + H2O -> dehydrodolichol + Pi  (cytosol)
   MetaNetX MNXR97232 Closed in the default model.

84. MAR07260
   dehydrodolichol + H+ + NADPH -> dolichol + NADP+  (cytosol)
   MetaNetX MNXR97235 Closed in the default model.

Genes: GGPS1, FDPS, DHDDS, ALG10, DOLK, DPAGT1, ALG13, ALG14, ALG1, ALG2, ALG11, DPM1, DPM2, DPM3, ALG12, ALG3, ALG9, ALG5, ALG6, ALG8, ALG10B, RPN2, DAD1, STT3A, RPN1, DDOST, TUSC3, STT3B, MOGS, GANAB, MAN1A1, MAN1C1, MAN1B1, MAN1A2, MGAT1, MAN2A1, MAN2A2, MGAT2, MGAT3, MGAT4A, MGAT4B, MGAT4C, MGAT5, FUT8, B4GALT1, B4GALT2, B4GALT5, B4GALT3, ST6GAL1, ST6GAL2, MAN2B2, MAN2B1, MAN2C1, MANBA, AGA, ENGASE, CTSA, NEU2, NEU3, GLB1, NEU4, NEU1, GALNS, HEXB, HEXD, HEXA, FUCA2, FUCA1, DOLPP1